One subsystem of AGORA2 Salmonella enterica subsp enterica serovar Heidelberg str CFSAN00322, a genome-scale metabolic model of Salmonella enterica subsp enterica serovar Heidelberg str CFSAN00322, version 2.01: 9 reactions and 10 genes.

- D-Galactonate → 2-Dehydro-3-deoxy-D-galactonate + Water in the cytosol. galactonate dehydratase (EC 4.2.1.6), encoded by CFSAN00322_RS30560. MetaNetX MNXR2500.
- 2-Dehydro-3-deoxy-D-galactonate + ATP → 2-Dehydro-3-deoxy-D-galactonate 6-phosphate + ADP + proton in the cytosol. 2-dehydro-3-deoxygalactonokinase (EC 2.7.1.58), encoded by CFSAN00322_RS30570. MetaNetX MNXR33792.
- 2-Dehydro-3-deoxy-D-galactonate 6-phosphate ⇌ Glyceraldehyde 3-phosphate + Pyruvate in the cytosol. 2-dehydro-3-deoxy-6-phosphogalactonate aldolase (EC 4.1.2.21), encoded by CFSAN00322_RS30565. MetaNetX MNXR55208.
- ATP + D-Galactose → ADP + D-galactopyranose 1-phosphate + proton in the cytosol. Galactokinase (EC 2.7.1.6), encoded by CFSAN00322_RS28015. MetaNetX MNXR32659.
- D-galactopyranose 1-phosphate + proton + UTP ⇌ Diphosphate + UDP-D-galactose(2-) in the cytosol. Galactose-1-Phosphate Uridylyltransferase (EC 2.7.7.10, 2.7.7.64), encoded by CFSAN00322_RS28010. Rhea 14212; KEGG R00502; MetaNetX MNXR100014.
- UDPglucose ⇌ UDP-D-galactose(2-) in the cytosol. UDPglucose 4-Epimerase (EC 5.1.3.2), encoded by CFSAN00322_RS28005 or CFSAN00322_RS41345. KEGG R00291; MetaNetX MNXR105057.
- D-galactopyranose 1-phosphate + UDPglucose ⇌ D-Glucose 1-phosphate + UDP-D-galactose(2-) in the cytosol. UDPglucose-Hexose-1-Phosphate Uridylyltransferase (EC 2.7.7.12), no gene assigned. KEGG R00955; MetaNetX MNXR105090.
- D-Glucose 1-phosphate + proton + UTP ⇌ Diphosphate + UDPglucose in the cytosol. UTP-Glucose-1-Phosphate Uridylyltransferase (EC 2.7.7.9), encoded by CFSAN00322_RS43155 or CFSAN00322_RS41300. MetaNetX MNXR69105.
- Galactitol 1-phosphate + Nicotinamide adenine dinucleotide ⇌ proton + Nicotinamide adenine dinucleotide - reduced + D-Tagatose 6-phosphate in the cytosol. Galactitol-1-phosphate dehydrogenase (EC 1.1.1.251), encoded by CFSAN00322_RS33220. MetaNetX MNXR2713.

Subsystem: Galactose metabolism